# Citrate cycle (TCA cycle) - Prosthecochloris sp. SCSIO W1101
KEGG pathway prow00020
Organism: Prosthecochloris sp. SCSIO W1101 (Prokaryotes > Bacteria > Chlorobiota > Prosthecochloris)
Genes are placed on KEGG's reference pathway by orthology. The organism may not use every step.
Class: Metabolism > Carbohydrate metabolism

[Citrate cycle (TCA cycle, Krebs cycle) (module M00009, complete in this genome)]
1. Acetyl-CoA + Oxaloacetate <=> Citrate. Citrate + CoA <=> Acetyl-CoA + H2O + Oxaloacetate (R00351, EC 2.3.3.1). Catalysed by citrate synthase: OO006_02305.
2. Citrate <=> Isocitrate. Citrate <=> cis-Aconitate + H2O (R01325, EC 4.2.1.3). Catalysed by aconitate hydratase 2 / 2-methylisocitrate dehydratase: acnB (OO006_03415); aconitate hydratase A / 2-methylisocitrate dehydratase: acnA (OO006_13670). Then: Isocitrate <=> cis-Aconitate + H2O (R01900, EC 4.2.1.3). Catalysed by aconitate hydratase 2 / 2-methylisocitrate dehydratase: acnB; aconitate hydratase A / 2-methylisocitrate dehydratase: acnA. Alternatively: Citrate <=> Isocitrate (R01324, EC 4.2.1.3). Catalysed by aconitate hydratase 2 / 2-methylisocitrate dehydratase: acnB; aconitate hydratase A / 2-methylisocitrate dehydratase: acnA.
3. Isocitrate => 2-Oxoglutarate. Isocitrate + NADP+ <=> Oxalosuccinate + NADPH + H+ (R01899, EC 1.1.1.42). Catalysed by isocitrate dehydrogenase: OO006_10550. Then: Oxalosuccinate <=> 2-Oxoglutarate + CO2 (R00268, EC 1.1.1.42). Catalysed by isocitrate dehydrogenase: OO006_10550. Alternatively: Isocitrate + NADP+ <=> 2-Oxoglutarate + CO2 + NADPH + H+ (R00267, EC 1.1.1.42). Catalysed by isocitrate dehydrogenase: OO006_10550.
4. 2-Oxoglutarate + Enzyme N6-(lipoyl)lysine => [Dihydrolipoyllysine-residue succinyltransferase] S-succinyldihydrolipoyllysine. Reaction R00621 then R03316 or R01700. No gene is listed for this step.
5. [Dihydrolipoyllysine-residue succinyltransferase] S-succinyldihydrolipoyllysine <=> Succinyl-CoA + Enzyme N6-(dihydrolipoyl)lysine. Reaction R02570. No gene is listed for this step.
6. Enzyme N6-(dihydrolipoyl)lysine <=> Enzyme N6-(lipoyl)lysine. Enzyme N6-(dihydrolipoyl)lysine + NAD+ <=> Enzyme N6-(lipoyl)lysine + NADH + H+ (R07618, EC 1.8.1.4). Catalysed by dihydrolipoyl dehydrogenase: lpdA (OO006_08340).
Alternative to steps 4-5: 2-Oxoglutarate <=> Succinyl-CoA. 2 Reduced ferredoxin + Succinyl-CoA + CO2 + 2 H+ <=> 2 Oxidized ferredoxin + 2-Oxoglutarate + CoA (R01197, EC 1.2.7.11, 1.2.7.3). Catalysed by 2-oxoglutarate/2-oxoacid ferredoxin oxidoreductase subunit alpha: OO006_08385, OO006_12710; 2-oxoglutarate/2-oxoacid ferredoxin oxidoreductase subunit beta: OO006_08380, OO006_12715.
7. Succinyl-CoA <=> Succinate. ATP + Succinate + CoA <=> ADP + Orthophosphate + Succinyl-CoA (R00405, EC 6.2.1.5). Catalysed by succinyl-CoA synthetase alpha subunit: sucD (OO006_11925); succinyl-CoA synthetase beta subunit: sucC (OO006_09730).
8. Succinate <=> Fumarate. Quinone + Succinate <=> Hydroquinone + Fumarate (R02164, EC 1.3.5.1). Catalysed by succinate dehydrogenase flavoprotein subunit: OO006_12995, sdhA (OO006_13830); succinate dehydrogenase iron-sulfur subunit: OO006_04135, OO006_12990; succinate dehydrogenase cytochrome b subunit: sdhC (OO006_13840); succinate dehydrogenase membrane anchor subunit: OO006_13835.
9. Fumarate <=> (S)-Malate. (S)-Malate <=> Fumarate + H2O (R01082, EC 4.2.1.2). Catalysed by fumarate hydratase, class II: fumC (OO006_05440).
10. (S)-Malate <=> Oxaloacetate. (S)-Malate + NAD+ <=> Oxaloacetate + NADH + H+ (R00342, EC 1.1.1.37). Catalysed by malate dehydrogenase: mdh (OO006_09395).

[Further reactions]
Pyruvate <=> Acetyl-CoA. 2 Reduced ferredoxin + Acetyl-CoA + CO2 + 2 H+ <=> 2 Oxidized ferredoxin + Pyruvate + CoA (R01196, EC 1.2.7.1, 1.2.7.11). Catalysed by 2-oxoglutarate/2-oxoacid ferredoxin oxidoreductase subunit alpha: OO006_08385, OO006_12710; 2-oxoglutarate/2-oxoacid ferredoxin oxidoreductase subunit beta: OO006_08380, OO006_12715; pyruvate-ferredoxin/flavodoxin oxidoreductase: nifJ (OO006_10890).
Acetyl-CoA + Oxaloacetate <=> Citrate. ATP + Citrate + CoA <=> ADP + Orthophosphate + Acetyl-CoA + Oxaloacetate (R00352, EC 2.3.3.8). Catalysed by ATP-citrate lyase alpha-subunit: OO006_06235; ATP-citrate lyase beta-subunit: OO006_06230.
Oxaloacetate => Phosphoenolpyruvate. GTP + Oxaloacetate <=> GDP + Phosphoenolpyruvate + CO2 (R00431, EC 4.1.1.32). Catalysed by phosphoenolpyruvate carboxykinase (GTP): OO006_00195.
Oxaloacetate => Phosphoenolpyruvate. ITP + Oxaloacetate <=> IDP + Phosphoenolpyruvate + CO2 (R00726, EC 4.1.1.32). Catalysed by phosphoenolpyruvate carboxykinase (GTP): OO006_00195.
Pyruvate => Oxaloacetate. ATP + Pyruvate + HCO3- <=> ADP + Orthophosphate + Oxaloacetate (R00344, EC 6.4.1.1). Catalysed by pyruvate carboxylase subunit B: OO006_05510.

[Other genes on the map]
OO006_12985: CoB--CoM heterodisulfide reductase iron-sulfur subunit

[Modules complete in this genome]
Citrate cycle, first carbon oxidation, oxaloacetate => 2-oxoglutarate (M00010)
Citrate cycle, second carbon oxidation, 2-oxoglutarate => oxaloacetate (M00011)
Gluconeogenesis, oxaloacetate => fructose-6P (M00003)
Citrate cycle (TCA cycle, Krebs cycle) (M00009)
Pyruvate oxidation, pyruvate => acetyl-CoA (M00307)
